One Carbon Pool by Folate in an organism or community that the file does not name
Subsystem of Model Exported from COBRA Toolbox (LucaKristinas/msc-thesis-metabolism-to-ecology), a genome-scale metabolic model of an organism or community that the file does not name. It holds 6 reactions and 4 genes.

reaction | equation | compartment | EC | gene rule | PMID
5,10-methylenetetrahydrofolate reductase (NADH) | 2 H+ + NADH + 5,10-Methylenetetrahydrofolate -> NAD+ + 5-Methyltetrahydrofolate | cytosol | 1.5.1.20 | G_I3242_04205 [I3242_04205] | -
5,10-methylenetetrahydrofolate reductase (NADPH) | 2 H+ + NADPH + 5,10-Methylenetetrahydrofolate -> NADP+ + 5-Methyltetrahydrofolate | cytosol | 1.5.1.20 | G_I3242_04205 [I3242_04205] | -
methylenetetrahydrofolate dehydrogenase (NADP) | NADP+ + 5,10-Methylenetetrahydrofolate <-> NADPH + 5,10-Methenyltetrahydrofolate | cytosol | 1.5.1.5 | G_I3242_03235 [I3242_03235] | -
methenyltetrahydrofolate cyclohydrolase | H2O + 5,10-Methenyltetrahydrofolate <-> H+ + 10-Formyltetrahydrofolate | cytosol | 3.5.4.9 | G_I3242_03235 [I3242_03235] | -
formate-tetrahydrofolate ligase | ATP + 5,6,7,8-Tetrahydrofolate + Formate <-> ADP + Phosphate + 10-Formyltetrahydrofolate | cytosol | 6.3.4.3 | G_I3242_00825 [I3242_00825] | -
5-formethyltetrahydrofolate cyclo-ligase | ATP + 5-Formyltetrahydrofolate -> ADP + Phosphate + 5,10-Methenyltetrahydrofolate | cytosol | 6.3.3.2 | G_I3242_08905 [I3242_08905] | -

Genes: G_I3242_04205, G_I3242_03235, G_I3242_00825, G_I3242_08905